One subsystem of AGORA2 Acinetobacter baumannii ABNIH3, a genome-scale metabolic model of Acinetobacter baumannii ABNIH3, version 2.01: 14 reactions and 8 genes.

reaction | equation | compartment | EC | gene rule | PMID
1-deoxy-D-xylulose 5-phosphate synthase | Glyceraldehyde 3-phosphate + H+ + Pyruvate => CO2 + 1-deoxy-D-xylulose 5-phosphate | cytosol | 4.1.3.37 | 992404.3.3442.peg | -
1-deoxy-D-xylulose reductoisomerase, reversible | 1-deoxy-D-xylulose 5-phosphate + H+ + NADPH <=> 2-C-methyl-D-erythritol 4-phosphate + NADP+ | cytosol | 1.1.1.267 | ABNIH3_RS29150 | -
2-C-methyl-D-erythritol 4-phosphate cytidylyltransferase | 2-C-methyl-D-erythritol 4-phosphate + CTP + H+ => 4-(cytidine 5-diphospho)-2-C-methyl-D-erythritol + Diphosphate | cytosol | 2.7.7.60 | ABNIH3_RS29580 | -
4-(cytidine 5-diphospho)-2-C-methyl-D-erythritol kinase | 4-(cytidine 5-diphospho)-2-C-methyl-D-erythritol + ATP => 2-phospho-4-(cytidine 5-diphospho)-2-C-methyl-D-erythritol + ADP + H+ | cytosol | 2.7.1.148 | ABNIH3_RS24525 | -
2-C-methyl-D-erythritol 2,4-cyclodiphosphate synthase | 2-phospho-4-(cytidine 5-diphospho)-2-C-methyl-D-erythritol => 2-C-methyl-D-erythritol 2,4-cyclodiphosphate + CMP | cytosol | 4.6.1.12 | ABNIH3_RS29100 | -
2C-methyl-D-erythritol 2,4 cyclodiphosphate dehydratase | 2-C-methyl-D-erythritol 2,4-cyclodiphosphate + NADH => 1-hydroxy-2-methyl-2-(E)-butenyl 4-diphosphate + H2O + NAD+ | cytosol | 1.17.7.1 | ABNIH3_RS37040 | -
1-hydroxy-2-methyl-2-(E)-butenyl 4-diphosphate reductase (dmpp) | 1-hydroxy-2-methyl-2-(E)-butenyl 4-diphosphate + H+ + NADH => Dimethylallyl diphosphate + H2O + NAD+ | cytosol | 1.17.1.2 | ABNIH3_RS39435 | -
4-hydroxy-3-methylbut-2-enyl diphosphate reductase (NADP), reversible | 1-hydroxy-2-methyl-2-(E)-butenyl 4-diphosphate + H+ + NADPH <=> Dimethylallyl diphosphate + H2O + NADP+ | cytosol | 1.17.1.2 | ABNIH3_RS39435 | -
1-hydroxy-2-methyl-2-(E)-butenyl 4-diphosphate reductase (ipdp) | 1-hydroxy-2-methyl-2-(E)-butenyl 4-diphosphate + H+ + NADH => H2O + Isopentenyl diphosphate + NAD+ | cytosol | 1.17.1.2 | ABNIH3_RS39435 | -
all-trans-Heptaprenyltransferase | all-trans-Heptaprenyl diphosphate + Isopentenyl diphosphate => all-trans-Octaprenyl diphosphate + Diphosphate | cytosol | 2.5.1.90 | - | -
trans-hexaprenyltranstransferase | all-trans-Hexaprenyl diphosphate + Isopentenyl diphosphate => all-trans-Heptaprenyl diphosphate + Diphosphate | cytosol | 2.5.1.30 | - | -
Hexaprenyl-pyrophosphate-synthase | Farnesyl diphosphate + 3 Isopentenyl diphosphate => all-trans-Hexaprenyl diphosphate + 3 Diphosphate | cytosol | 2.5.1.83 | - | -
isopentenyl-diphosphateNAD(P)+ oxidoreductase | 1-hydroxy-2-methyl-2-(E)-butenyl 4-diphosphate + H+ + NADPH => H2O + Isopentenyl diphosphate + NADP+ | cytosol | 1.17.1.2 | ABNIH3_RS39435 | -
solanesyl-diphosphate:4-hydroxybenzoate nonaprenyltransferase | 4-hydroxybenzoate + all-trans-Nonaprenyl diphosphate; solanesyl diphosphate <=> Nonaprenyl-4-hydroxybenzoate + Diphosphate | cytosol | - | ABNIH3_RS35930 | -

Subsystem: Terpenoid backbone biosynthesis